Metabolic pathways - Lancefieldella parvula (part 1 of 3)
KEGG pathway apv01100
Organism: Lancefieldella parvula (Prokaryotes > Bacteria > Actinomycetota > Lancefieldella)
Derived from the reference map by orthology, which does not show that the pathway is active here.
Class: Pathway map

[Glycolysis (Embden-Meyerhof pathway), glucose => pyruvate (module M00001, complete in this genome)]
Step 1: alpha-D-Glucose <=> alpha-D-Glucose 6-phosphate. ATP + alpha-D-Glucose <=> ADP + alpha-D-Glucose 6-phosphate (R01786, EC 2.7.1.2). Catalysed by glucokinase: Apar_0320, Apar_0928.
Step 2: alpha-D-Glucose 6-phosphate <=> D-Fructose 6-phosphate (R13199, EC 5.3.1.9). Catalysed by glucose-6-phosphate isomerase: Apar_1318.
Step 3: D-Fructose 6-phosphate <=> D-Fructose 1,6-bisphosphate. ATP + D-Fructose 6-phosphate <=> ADP + D-Fructose 1,6-bisphosphate (R00756, EC 2.7.1.11). Catalysed by ATP-dependent phosphofructokinase / diphosphate-dependent phosphofructokinase: Apar_0356, Apar_0357.
Step 4: D-Fructose 1,6-bisphosphate <=> Glycerone phosphate + D-Glyceraldehyde 3-phosphate (R01068, EC 4.1.2.13). Catalysed by fructose-bisphosphate aldolase, class II: Apar_0396.
Step 5: Glycerone phosphate <=> D-Glyceraldehyde 3-phosphate. D-Glyceraldehyde 3-phosphate <=> Glycerone phosphate (R01015, EC 5.3.1.1). Catalysed by triosephosphate isomerase (TIM): Apar_0922.
Step 6: D-Glyceraldehyde 3-phosphate <=> 3-Phospho-D-glyceroyl phosphate. D-Glyceraldehyde 3-phosphate + Orthophosphate + NAD+ <=> 3-Phospho-D-glyceroyl phosphate + NADH + H+ (R01061, EC 1.2.1.12). Catalysed by glyceraldehyde 3-phosphate dehydrogenase (phosphorylating): Apar_0924.
Step 7: 3-Phospho-D-glyceroyl phosphate <=> 3-Phospho-D-glycerate. ATP + 3-Phospho-D-glycerate <=> ADP + 3-Phospho-D-glyceroyl phosphate (R01512, EC 2.7.2.3). Catalysed by phosphoglycerate kinase: Apar_0923.
Step 8: 3-Phospho-D-glycerate <=> 2-Phospho-D-glycerate. 2-Phospho-D-glycerate <=> 3-Phospho-D-glycerate (R01518, EC 5.4.2.11). Catalysed by 2,3-bisphosphoglycerate-dependent phosphoglycerate mutase: Apar_0426.
Step 9: 2-Phospho-D-glycerate <=> Phosphoenolpyruvate. 2-Phospho-D-glycerate <=> Phosphoenolpyruvate + H2O (R00658, EC 4.2.1.11). Catalysed by enolase 1/2/3: Apar_0358.
Step 10: Phosphoenolpyruvate <=> Pyruvate. ATP + Pyruvate <=> ADP + Phosphoenolpyruvate (R00200, EC 2.7.1.40). Catalysed by pyruvate kinase: Apar_1040.

[UDP-MurNAc biosynthesis, Fru-6P => UDP-MurNAc (module M00995, complete in this genome)]
Step 1: D-Fructose 6-phosphate <=> D-Glucosamine 6-phosphate. L-Glutamine + D-Fructose 6-phosphate <=> L-Glutamate + D-Glucosamine 6-phosphate (R00768, EC 2.6.1.16). Catalysed by glutamine---fructose-6-phosphate transaminase (isomerizing): Apar_0208.
Step 2: D-Glucosamine 6-phosphate <=> alpha-D-Glucosamine 1-phosphate. alpha-D-Glucosamine 1-phosphate <=> D-Glucosamine 6-phosphate (R02060, EC 5.4.2.10). Catalysed by phosphoglucosamine mutase: Apar_1248.
Step 3: alpha-D-Glucosamine 1-phosphate <=> N-Acetyl-alpha-D-glucosamine 1-phosphate. Acetyl-CoA + alpha-D-Glucosamine 1-phosphate <=> CoA + N-Acetyl-alpha-D-glucosamine 1-phosphate (R05332, EC 2.3.1.157). Catalysed by bifunctional UDP-N-acetylglucosamine pyrophosphorylase / glucosamine-1-phosphate N-acetyltransferase: Apar_0343.
Step 4: N-Acetyl-alpha-D-glucosamine 1-phosphate <=> UDP-N-acetyl-alpha-D-glucosamine. UTP + N-Acetyl-alpha-D-glucosamine 1-phosphate <=> Diphosphate + UDP-N-acetyl-alpha-D-glucosamine (R00416, EC 2.7.7.23). Catalysed by bifunctional UDP-N-acetylglucosamine pyrophosphorylase / glucosamine-1-phosphate N-acetyltransferase: Apar_0343.
Step 5: UDP-N-acetyl-alpha-D-glucosamine <=> UDP-N-acetyl-3-(1-carboxyvinyl)-D-glucosamine. Phosphoenolpyruvate + UDP-N-acetyl-alpha-D-glucosamine <=> UDP-N-acetyl-3-(1-carboxyvinyl)-D-glucosamine + Orthophosphate (R00660, EC 2.5.1.7). Catalysed by UDP-N-acetylglucosamine 1-carboxyvinyltransferase: Apar_1296.
Step 6: UDP-N-acetyl-3-(1-carboxyvinyl)-D-glucosamine <=> UDP-N-acetylmuramate. UDP-N-acetylmuramate + NAD+ <=> UDP-N-acetyl-3-(1-carboxyvinyl)-D-glucosamine + NADH + H+ (R03191, EC 1.3.1.98). Catalysed by UDP-N-acetylmuramate dehydrogenase: Apar_0355, Apar_0487. Alternatively: UDP-N-acetylmuramate + NADP+ <=> UDP-N-acetyl-3-(1-carboxyvinyl)-D-glucosamine + NADPH + H+ (R03192, EC 1.3.1.98). Catalysed by UDP-N-acetylmuramate dehydrogenase: Apar_0355, Apar_0487.

[Threonine biosynthesis, aspartate => homoserine => threonine (module M00018, complete in this genome)]
Step 1: L-Aspartate <=> 4-Phospho-L-aspartate. ATP + L-Aspartate <=> ADP + 4-Phospho-L-aspartate (R00480, EC 2.7.2.4). Catalysed by aspartate kinase: Apar_0541.
Step 2: 4-Phospho-L-aspartate <=> L-Aspartate 4-semialdehyde. L-Aspartate 4-semialdehyde + Orthophosphate + NADP+ <=> 4-Phospho-L-aspartate + NADPH + H+ (R02291, EC 1.2.1.11). Catalysed by aspartate-semialdehyde dehydrogenase: Apar_0542.
Step 3: L-Aspartate 4-semialdehyde <=> L-Homoserine. L-Homoserine + NAD+ <=> L-Aspartate 4-semialdehyde + NADH + H+ (R01773, EC 1.1.1.3). Catalysed by homoserine dehydrogenase: Apar_0540. Alternatively: L-Homoserine + NADP+ <=> L-Aspartate 4-semialdehyde + NADPH + H+ (R01775, EC 1.1.1.3). Catalysed by homoserine dehydrogenase: Apar_0540.
Step 4: L-Homoserine <=> O-Phospho-L-homoserine. ATP + L-Homoserine <=> ADP + O-Phospho-L-homoserine (R01771, EC 2.7.1.39). Catalysed by homoserine kinase: Apar_0538.
Step 5: O-Phospho-L-homoserine <=> L-Threonine. O-Phospho-L-homoserine + H2O <=> L-Threonine + Orthophosphate (R01466, EC 4.2.3.1). Catalysed by threonine synthase: Apar_0539.

[Pentose phosphate pathway, non-oxidative phase, fructose-6P => ribose-5P (module M00007, complete in this genome)]
Step 1: D-Fructose 6-phosphate + D-Glyceraldehyde 3-phosphate <=> D-Erythrose 4-phosphate + D-Xylulose 5-phosphate (R01067, EC 2.2.1.1). Catalysed by transketolase: Apar_0129, Apar_0130, Apar_0172, Apar_0173, Apar_0333, Apar_0334.
Step 2: D-Erythrose 4-phosphate + D-Fructose 6-phosphate <=> Sedoheptulose 7-phosphate + D-Glyceraldehyde 3-phosphate. Sedoheptulose 7-phosphate + D-Glyceraldehyde 3-phosphate <=> D-Erythrose 4-phosphate + D-Fructose 6-phosphate (R08575, EC 2.2.1.2). Catalysed by transaldolase: Apar_0332.
Step 3: Sedoheptulose 7-phosphate + D-Glyceraldehyde 3-phosphate <=> D-Ribose 5-phosphate + D-Xylulose 5-phosphate (R01641, EC 2.2.1.1). Catalysed by transketolase: Apar_0129, Apar_0130, Apar_0172, Apar_0173, Apar_0333, Apar_0334.
Step 4: D-Xylulose 5-phosphate <=> D-Ribulose 5-phosphate. D-Ribulose 5-phosphate <=> D-Xylulose 5-phosphate (R01529, EC 5.1.3.1). Catalysed by ribulose-phosphate 3-epimerase: Apar_0731.
Step 5: D-Ribulose 5-phosphate <=> D-Ribose 5-phosphate. D-Ribose 5-phosphate <=> D-Ribulose 5-phosphate (R01056, EC 5.3.1.6). Catalysed by ribose 5-phosphate isomerase B: Apar_1307.

[Coenzyme A biosynthesis, pantothenate => CoA (module M00120, complete in this genome)]
Step 1: Pantothenate <=> D-4'-Phosphopantothenate. ATP + Pantothenate <=> ADP + D-4'-Phosphopantothenate (R03018, EC 2.7.1.33). Catalysed by type III pantothenate kinase: Apar_0113.
Step 2: D-4'-Phosphopantothenate <=> (R)-4'-Phosphopantothenoyl-L-cysteine. CTP + D-4'-Phosphopantothenate + L-Cysteine <=> CMP + Diphosphate + (R)-4'-Phosphopantothenoyl-L-cysteine (R04231, EC 6.3.2.5). Catalysed by phosphopantothenoylcysteine decarboxylase / phosphopantothenate---cysteine ligase: Apar_0734.
Step 3: (R)-4'-Phosphopantothenoyl-L-cysteine <=> Pantetheine 4'-phosphate. (R)-4'-Phosphopantothenoyl-L-cysteine <=> Pantetheine 4'-phosphate + CO2 (R03269, EC 4.1.1.36). Catalysed by phosphopantothenoylcysteine decarboxylase / phosphopantothenate---cysteine ligase: Apar_0734.
Step 4: Pantetheine 4'-phosphate <=> Dephospho-CoA. ATP + Pantetheine 4'-phosphate <=> Diphosphate + Dephospho-CoA (R03035, EC 2.7.7.3). Catalysed by pantetheine-phosphate adenylyltransferase: Apar_0858.
Step 5: Dephospho-CoA <=> CoA. ATP + Dephospho-CoA <=> ADP + CoA (R00130, EC 2.7.1.24). Catalysed by dephospho-CoA kinase: Apar_0948.

[Galactose degradation, Leloir pathway, galactose => alpha-D-glucose-1P (module M00632, complete in this genome)]
Step 1: D-Galactose <=> alpha-D-Galactose (R10619, EC 5.1.3.3). Catalysed by aldose 1-epimerase: Apar_0818.
Step 2: alpha-D-Galactose <=> alpha-D-Galactose 1-phosphate. ATP + alpha-D-Galactose <=> ADP + alpha-D-Galactose 1-phosphate (R01092, EC 2.7.1.6). Catalysed by galactokinase: Apar_0819.
Step 3: alpha-D-Galactose 1-phosphate + UDP-glucose <=> UDP-alpha-D-galactose + D-Glucose 1-phosphate. UDP-glucose + alpha-D-Galactose 1-phosphate <=> D-Glucose 1-phosphate + UDP-alpha-D-galactose (R00955, EC 2.7.7.12). Catalysed by UDPglucose--hexose-1-phosphate uridylyltransferase: Apar_0820.
Step 4: UDP-alpha-D-galactose <=> UDP-glucose. UDP-glucose <=> UDP-alpha-D-galactose (R00291, EC 5.1.3.2). Catalysed by UDP-glucose 4-epimerase: Apar_0346.

[dTDP-L-Rha biosynthesis, Glc-1P => dTDP-L-Rha (module M00793, complete in this genome)]
Step 1: D-Glucose 1-phosphate <=> dTDP-glucose. dTTP + D-Glucose 1-phosphate <=> Diphosphate + dTDP-glucose (R02328, EC 2.7.7.24). Catalysed by glucose-1-phosphate thymidylyltransferase: Apar_1007.
Step 2: dTDP-glucose <=> dTDP-4-oxo-6-deoxy-D-glucose. dTDP-glucose <=> dTDP-4-oxo-6-deoxy-D-glucose + H2O (R06513, EC 4.2.1.46). Catalysed by dTDP-glucose 4,6-dehydratase: Apar_1005.
Step 3: dTDP-4-oxo-6-deoxy-D-glucose <=> dTDP-4-dehydro-beta-L-rhamnose (R06514, EC 5.1.3.13). Catalysed by dTDP-4-dehydrorhamnose 3,5-epimerase: Apar_0996.
Step 4: dTDP-4-dehydro-beta-L-rhamnose <=> dTDP-L-rhamnose. dTDP-L-rhamnose + NADP+ <=> dTDP-4-dehydro-beta-L-rhamnose + NADPH + H+ (R02777, EC 1.1.1.133). Catalysed by dTDP-4-dehydrorhamnose reductase: Apar_1006.

[Glycogen biosynthesis, glucose-1P => glycogen/starch (module M00854, complete in this genome)]
Step 1: D-Glucose 1-phosphate <=> UDP-glucose. UTP + D-Glucose 1-phosphate <=> Diphosphate + UDP-glucose (R00289, EC 2.7.7.9). Catalysed by UTP--glucose-1-phosphate uridylyltransferase: Apar_1293.
Step 2: UDP-glucose <=> Amylose. Reaction R00292. No gene is listed for this step.
Step 3: From the substrate of step 1: D-Glucose 1-phosphate <=> ADP-glucose. ATP + D-Glucose 1-phosphate <=> Diphosphate + ADP-glucose (R00948, EC 2.7.7.27). Catalysed by glucose-1-phosphate adenylyltransferase: Apar_1048, Apar_1049.
Step 4: ADP-glucose <=> Amylose. ADP-glucose + Amylose <=> ADP + Amylose (R02421, EC 2.4.1.21). Catalysed by starch synthase: Apar_1047.
Step 5: Amylose <=> Starch (R02110, EC 2.4.1.18). Catalysed by 1,4-alpha-glucan branching enzyme: Apar_1051.

[Phosphate acetyltransferase-acetate kinase pathway, acetyl-CoA => acetate (module M00579, complete in this genome)]
Step 1: Acetyl-CoA <=> Acetyl phosphate. Acetyl-CoA + Orthophosphate <=> CoA + Acetyl phosphate (R00230, EC 2.3.1.8). Catalysed by phosphate acetyltransferase: Apar_0646.
Step 2: Acetyl phosphate <=> Acetate. ATP + Acetate <=> ADP + Acetyl phosphate (R00315, EC 2.7.2.1). Catalysed by acetate kinase: Apar_0644.

[De novo purine biosynthesis, PRPP + glutamine => IMP (module M00048, partly present)]
Step 1: 5-Phospho-alpha-D-ribose 1-diphosphate + L-Glutamine <=> 5-Phosphoribosylamine. 5-Phosphoribosylamine + Diphosphate + L-Glutamate <=> L-Glutamine + 5-Phospho-alpha-D-ribose 1-diphosphate + H2O (R01072, EC 2.4.2.14). Catalysed by amidophosphoribosyltransferase: Apar_0033.
Step 2: 5-Phosphoribosylamine <=> 5'-Phosphoribosylglycinamide. ATP + 5-Phosphoribosylamine + Glycine <=> ADP + Orthophosphate + 5'-Phosphoribosylglycinamide (R04144, EC 6.3.4.13). Catalysed by phosphoribosylamine---glycine ligase: Apar_0026.
Step 3: 5'-Phosphoribosylglycinamide <=> 5'-Phosphoribosyl-N-formylglycinamide. 10-Formyltetrahydrofolate + 5'-Phosphoribosylglycinamide <=> Tetrahydrofolate + 5'-Phosphoribosyl-N-formylglycinamide (R04325, EC 2.1.2.2). Catalysed by phosphoribosylglycinamide formyltransferase 1: Apar_0035.
Step 4: 5'-Phosphoribosyl-N-formylglycinamide <=> 2-(Formamido)-N1-(5'-phosphoribosyl)acetamidine. ATP + 5'-Phosphoribosyl-N-formylglycinamide + L-Glutamine + H2O <=> ADP + Orthophosphate + 2-(Formamido)-N1-(5'-phosphoribosyl)acetamidine + L-Glutamate (R04463, EC 6.3.5.3). Catalysed by phosphoribosylformylglycinamidine synthase: Apar_0351.
Step 5: 2-(Formamido)-N1-(5'-phosphoribosyl)acetamidine <=> Aminoimidazole ribotide. ATP + 2-(Formamido)-N1-(5'-phosphoribosyl)acetamidine <=> ADP + Orthophosphate + Aminoimidazole ribotide (R04208, EC 6.3.3.1). Catalysed by phosphoribosylformylglycinamidine cyclo-ligase: Apar_0034.
Step 6: Aminoimidazole ribotide <=> 5-Carboxyamino-1-(5-phospho-D-ribosyl)imidazole. Reaction R07404. No gene is listed for this step.
Step 7: 5-Carboxyamino-1-(5-phospho-D-ribosyl)imidazole <=> 1-(5-Phospho-D-ribosyl)-5-amino-4-imidazolecarboxylate (R07405, EC 5.4.99.18). Catalysed by 5-(carboxyamino)imidazole ribonucleotide mutase: Apar_0031.
Step 8: 1-(5-Phospho-D-ribosyl)-5-amino-4-imidazolecarboxylate <=> 1-(5'-Phosphoribosyl)-5-amino-4-(N-succinocarboxamide)-imidazole. ATP + 1-(5-Phospho-D-ribosyl)-5-amino-4-imidazolecarboxylate + L-Aspartate <=> ADP + Orthophosphate + 1-(5'-Phosphoribosyl)-5-amino-4-(N-succinocarboxamide)-imidazole (R04591, EC 6.3.2.6). Catalysed by phosphoribosylaminoimidazole-succinocarboxamide synthase: Apar_1347.
Step 9: 1-(5'-Phosphoribosyl)-5-amino-4-(N-succinocarboxamide)-imidazole <=> 1-(5'-Phosphoribosyl)-5-amino-4-imidazolecarboxamide. 1-(5'-Phosphoribosyl)-5-amino-4-(N-succinocarboxamide)-imidazole <=> Fumarate + 1-(5'-Phosphoribosyl)-5-amino-4-imidazolecarboxamide (R04559, EC 4.3.2.2). Catalysed by adenylosuccinate lyase: Apar_1351.
Step 10: 1-(5'-Phosphoribosyl)-5-amino-4-imidazolecarboxamide <=> 1-(5'-Phosphoribosyl)-5-formamido-4-imidazolecarboxamide. 10-Formyltetrahydrofolate + 1-(5'-Phosphoribosyl)-5-amino-4-imidazolecarboxamide <=> Tetrahydrofolate + 1-(5'-Phosphoribosyl)-5-formamido-4-imidazolecarboxamide (R04560, EC 2.1.2.3). Catalysed by phosphoribosylaminoimidazolecarboxamide formyltransferase / IMP cyclohydrolase: Apar_1330.
Step 11: 1-(5'-Phosphoribosyl)-5-formamido-4-imidazolecarboxamide <=> IMP. IMP + H2O <=> 1-(5'-Phosphoribosyl)-5-formamido-4-imidazolecarboxamide (R01127, EC 3.5.4.10). Catalysed by phosphoribosylaminoimidazolecarboxamide formyltransferase / IMP cyclohydrolase: Apar_1330.

[Tetrahydrofolate biosynthesis, GTP => THF (module M00126, partly present)]
Step 1: GTP <=> Formamidopyrimidine nucleoside triphosphate. GTP + H2O <=> Formamidopyrimidine nucleoside triphosphate (R00428, EC 3.5.4.16). Catalysed by GTP cyclohydrolase IA: Apar_0624.
Step 2: Formamidopyrimidine nucleoside triphosphate <=> 2,5-Diaminopyrimidine nucleoside triphosphate. Formamidopyrimidine nucleoside triphosphate + H2O <=> 2,5-Diaminopyrimidine nucleoside triphosphate + Formate (R05046, EC 3.5.4.16). Catalysed by GTP cyclohydrolase IA: Apar_0624.
Step 3: 2,5-Diaminopyrimidine nucleoside triphosphate <=> 2,5-Diamino-6-(5'-triphosphoryl-3',4'-trihydroxy-2'-oxopentyl)-amino-4-oxopyrimidine (R05048, EC 3.5.4.16). Catalysed by GTP cyclohydrolase IA: Apar_0624.
Step 4: 2,5-Diamino-6-(5'-triphosphoryl-3',4'-trihydroxy-2'-oxopentyl)-amino-4-oxopyrimidine <=> 7,8-Dihydroneopterin 3'-triphosphate. 7,8-Dihydroneopterin 3'-triphosphate + H2O <=> 2,5-Diamino-6-(5'-triphosphoryl-3',4'-trihydroxy-2'-oxopentyl)-amino-4-oxopyrimidine (R04639, EC 3.5.4.16). Catalysed by GTP cyclohydrolase IA: Apar_0624.
Step 5: 7,8-Dihydroneopterin 3'-triphosphate <=> Dihydroneopterin phosphate. Reaction R04638. No gene is listed for this step.
Step 6: Dihydroneopterin phosphate <=> 7,8-Dihydroneopterin. Reaction R04621. No gene is listed for this step.
Step 7: 7,8-Dihydroneopterin <=> 6-(Hydroxymethyl)-7,8-dihydropterin. Reaction R03504. No gene is listed for this step.
Step 8: 6-(Hydroxymethyl)-7,8-dihydropterin <=> 6-Hydroxymethyl-7,8-dihydropterin diphosphate. Reaction R03503. No gene is listed for this step.
Step 9: From the product of step 7: 6-(Hydroxymethyl)-7,8-dihydropterin <=> Dihydropteroate. 6-(Hydroxymethyl)-7,8-dihydropterin + 4-Aminobenzoate <=> Dihydropteroate + H2O (R03066, EC 2.5.1.15). Catalysed by dihydropteroate synthase: Apar_0111.
Step 10: From the product of step 8: 6-Hydroxymethyl-7,8-dihydropterin diphosphate <=> Dihydropteroate. 6-Hydroxymethyl-7,8-dihydropterin diphosphate + 4-Aminobenzoate <=> Diphosphate + Dihydropteroate (R03067, EC 2.5.1.15). Catalysed by dihydropteroate synthase: Apar_0111.
Step 11: Dihydropteroate <=> Dihydrofolate. ATP + Dihydropteroate + L-Glutamate <=> ADP + Orthophosphate + Dihydrofolate (R02237, EC 6.3.2.12, 6.3.2.17). Catalysed by dihydrofolate synthase / folylpolyglutamate synthase: Apar_0625.
Step 12: Dihydrofolate <=> Tetrahydrofolate. Tetrahydrofolate + NAD+ <=> Dihydrofolate + NADH + H+ (R00936, EC 1.5.1.3). Catalysed by dihydrofolate reductase: Apar_0631. Alternatively: Tetrahydrofolate + NADP+ <=> Dihydrofolate + NADPH + H+ (R00939, EC 1.5.1.3). Catalysed by dihydrofolate reductase: Apar_0631.

[C5 isoprenoid biosynthesis, non-mevalonate pathway (module M00096, partly present)]
Step 1: D-Glyceraldehyde 3-phosphate + Pyruvate <=> 1-Deoxy-D-xylulose 5-phosphate. Pyruvate + D-Glyceraldehyde 3-phosphate <=> 1-Deoxy-D-xylulose 5-phosphate + CO2 (R05636, EC 2.2.1.7). Catalysed by 1-deoxy-D-xylulose-5-phosphate synthase: Apar_0060.
Step 2: 1-Deoxy-D-xylulose 5-phosphate <=> 2-C-Methyl-D-erythritol 4-phosphate. 2-C-Methyl-D-erythritol 4-phosphate + NADP+ <=> 1-Deoxy-D-xylulose 5-phosphate + NADPH + H+ (R05688, EC 1.1.1.267). Catalysed by 1-deoxy-D-xylulose-5-phosphate reductoisomerase: Apar_0711.
Step 3: 2-C-Methyl-D-erythritol 4-phosphate <=> 4-(Cytidine 5'-diphospho)-2-C-methyl-D-erythritol. 2-C-Methyl-D-erythritol 4-phosphate + CTP <=> 4-(Cytidine 5'-diphospho)-2-C-methyl-D-erythritol + Diphosphate (R05633, EC 2.7.7.60). Catalysed by 2-C-methyl-D-erythritol 4-phosphate cytidylyltransferase: Apar_1184.
Step 4: 4-(Cytidine 5'-diphospho)-2-C-methyl-D-erythritol <=> 2-Phospho-4-(cytidine 5'-diphospho)-2-C-methyl-D-erythritol. 4-(Cytidine 5'-diphospho)-2-C-methyl-D-erythritol + ATP <=> 2-Phospho-4-(cytidine 5'-diphospho)-2-C-methyl-D-erythritol + ADP (R05634, EC 2.7.1.148). Catalysed by 4-diphosphocytidyl-2-C-methyl-D-erythritol kinase: Apar_0169.
Step 5: 2-Phospho-4-(cytidine 5'-diphospho)-2-C-methyl-D-erythritol <=> 2-C-Methyl-D-erythritol 2,4-cyclodiphosphate. 2-Phospho-4-(cytidine 5'-diphospho)-2-C-methyl-D-erythritol <=> 2-C-Methyl-D-erythritol 2,4-cyclodiphosphate + CMP (R05637, EC 4.6.1.12). Catalysed by 2-C-methyl-D-erythritol 2,4-cyclodiphosphate synthase: Apar_1183.
Step 6: 2-C-Methyl-D-erythritol 2,4-cyclodiphosphate <=> 1-Hydroxy-2-methyl-2-butenyl 4-diphosphate. 2-C-Methyl-D-erythritol 2,4-cyclodiphosphate + 2 Reduced ferredoxin <=> 1-Hydroxy-2-methyl-2-butenyl 4-diphosphate + H2O + 2 Oxidized ferredoxin (R08689, EC 1.17.7.1). Catalysed by (E)-4-hydroxy-3-methylbut-2-enyl-diphosphate synthase: Apar_0713. Alternatively: 1-Hydroxy-2-methyl-2-butenyl 4-diphosphate + H2O + Oxidized flavodoxin <=> 2-C-Methyl-D-erythritol 2,4-cyclodiphosphate + Reduced flavodoxin (R10859, EC 1.17.7.3). Catalysed by (E)-4-hydroxy-3-methylbut-2-enyl-diphosphate synthase: Apar_0713.
Step 7: 1-Hydroxy-2-methyl-2-butenyl 4-diphosphate <=> Isopentenyl diphosphate. 1-Hydroxy-2-methyl-2-butenyl 4-diphosphate + 2 Reduced ferredoxin + 2 H+ <=> Isopentenyl diphosphate + 2 Oxidized ferredoxin + H2O (R05884, EC 1.17.7.4). Catalysed by 4-hydroxy-3-methylbut-2-en-1-yl diphosphate reductase: Apar_0726.
Step 8: Isopentenyl diphosphate <=> Dimethylallyl diphosphate. Reaction R01123. No gene is listed for this step.

[Lysine biosynthesis, acetyl-DAP pathway, aspartate => lysine (module M00525, partly present)]
Step 1: L-Aspartate <=> 4-Phospho-L-aspartate. Reaction R00480 (Apar_0541), as in step 1 of module M00018.
Step 2: 4-Phospho-L-aspartate <=> L-Aspartate 4-semialdehyde. Reaction R02291 (Apar_0542), as in step 2 of module M00018.
Step 3: L-Aspartate 4-semialdehyde <=> (2S,4S)-4-Hydroxy-2,3,4,5-tetrahydrodipicolinate. L-Aspartate 4-semialdehyde + Pyruvate <=> (2S,4S)-4-Hydroxy-2,3,4,5-tetrahydrodipicolinate + H2O (R10147, EC 4.3.3.7). Catalysed by 4-hydroxy-tetrahydrodipicolinate synthase: Apar_0515, Apar_0929, Apar_1281.
Step 4: (2S,4S)-4-Hydroxy-2,3,4,5-tetrahydrodipicolinate <=> 2,3,4,5-Tetrahydrodipicolinate. 2,3,4,5-Tetrahydrodipicolinate + NAD+ + H2O <=> (2S,4S)-4-Hydroxy-2,3,4,5-tetrahydrodipicolinate + NADH + H+ (R04198, EC 1.17.1.8). Catalysed by 4-hydroxy-tetrahydrodipicolinate reductase: Apar_0516. Alternatively: 2,3,4,5-Tetrahydrodipicolinate + NADP+ + H2O <=> (2S,4S)-4-Hydroxy-2,3,4,5-tetrahydrodipicolinate + NADPH + H+ (R04199, EC 1.17.1.8). Catalysed by 4-hydroxy-tetrahydrodipicolinate reductase: Apar_0516.
Step 5: 2,3,4,5-Tetrahydrodipicolinate <=> N-Acetyl-L-2-amino-6-oxopimelate. 2,3,4,5-Tetrahydrodipicolinate + Acetyl-CoA + H2O <=> N-Acetyl-L-2-amino-6-oxopimelate + CoA (R04364, EC 2.3.1.89). Catalysed by tetrahydrodipicolinate N-acetyltransferase: Apar_0517.
Step 6: N-Acetyl-L-2-amino-6-oxopimelate <=> N6-Acetyl-LL-2,6-diaminoheptanedioate. Reaction R04467. No gene is listed for this step.
Step 7: N6-Acetyl-LL-2,6-diaminoheptanedioate <=> LL-2,6-Diaminoheptanedioate. Reaction R02733. No gene is listed for this step.
Step 8: LL-2,6-Diaminoheptanedioate <=> meso-2,6-Diaminoheptanedioate. Reaction R02735. No gene is listed for this step.
Step 9: meso-2,6-Diaminoheptanedioate <=> L-Lysine. meso-2,6-Diaminoheptanedioate <=> L-Lysine + CO2 (R00451, EC 4.1.1.20). Catalysed by diaminopimelate decarboxylase: Apar_0514.

[Methionine biosynthesis, aspartate => homoserine => methionine (module M00017, partly present)]
Step 1: L-Aspartate <=> 4-Phospho-L-aspartate. Reaction R00480 (Apar_0541), as in step 1 of module M00018.
Step 2: 4-Phospho-L-aspartate <=> L-Aspartate 4-semialdehyde. Reaction R02291 (Apar_0542), as in step 2 of module M00018.
Step 3: L-Aspartate 4-semialdehyde <=> L-Homoserine. Reaction R01773 (Apar_0540), as in step 3 of module M00018. Alternatively: Reaction R01775 (Apar_0540), as in step 3 of module M00018.
Step 4: L-Homoserine <=> O-Succinyl-L-homoserine. Succinyl-CoA + L-Homoserine <=> CoA + O-Succinyl-L-homoserine (R01777, EC 2.3.1.46). Catalysed by homoserine O-succinyltransferase/O-acetyltransferase: Apar_0075.
Step 5: O-Succinyl-L-homoserine <=> L-Cystathionine. Reaction R03260. No gene is listed for this step.
Step 6: From the product of step 3: L-Homoserine <=> O-Phospho-L-homoserine. Reaction R01771 (Apar_0538), as in step 4 of module M00018.
Step 7: O-Phospho-L-homoserine <=> L-Cystathionine. Reaction R13363. No gene is listed for this step.
Step 8: L-Cystathionine <=> L-Homocysteine. L-Cystathionine + H2O <=> L-Homocysteine + Ammonia + Pyruvate (R01286, EC 4.4.1.13). Catalysed by cysteine-S-conjugate beta-lyase: Apar_0598.
Step 9: L-Homocysteine <=> L-Methionine. Reaction R00946 or R04405. No gene is listed for this step.

[De novo pyrimidine biosynthesis, glutamine (+ PRPP) => UMP (module M00051, partly present)]
Step 1: L-Glutamine <=> Carbamoyl phosphate. 2 ATP + L-Glutamine + HCO3- + H2O <=> 2 ADP + Orthophosphate + L-Glutamate + Carbamoyl phosphate (R00575, EC 6.3.5.5). Catalysed by carbamoyl-phosphate synthase large subunit: Apar_0613; carbamoyl-phosphate synthase small subunit: Apar_0612.
Step 2: Carbamoyl phosphate <=> N-Carbamoyl-L-aspartate. Carbamoyl phosphate + L-Aspartate <=> Orthophosphate + N-Carbamoyl-L-aspartate (R01397, EC 2.1.3.2). Catalysed by aspartate carbamoyltransferase catalytic subunit: Apar_0814.
Step 3: N-Carbamoyl-L-aspartate <=> (S)-Dihydroorotate. (S)-Dihydroorotate + H2O <=> N-Carbamoyl-L-aspartate (R01993, EC 3.5.2.3). Catalysed by dihydroorotase: Apar_0813.
Step 4: (S)-Dihydroorotate <=> Orotate. (S)-Dihydroorotate + NAD+ <=> Orotate + H+ + NADH (R01869, EC 1.3.1.14). Catalysed by dihydroorotate dehydrogenase electron transfer subunit: Apar_0812; dihydroorotate dehydrogenase (NAD+) catalytic subunit: Apar_0811.
Step 5: Orotate + 5-Phospho-alpha-D-ribose 1-diphosphate <=> Orotidine 5'-phosphate. Orotidine 5'-phosphate + Diphosphate <=> Orotate + 5-Phospho-alpha-D-ribose 1-diphosphate (R01870, EC 2.4.2.10). Catalysed by orotate phosphoribosyltransferase: Apar_0369.
Step 6: Orotidine 5'-phosphate <=> UMP. Orotidine 5'-phosphate <=> UMP + CO2 (R00965, EC 4.1.1.23). Catalysed by orotidine-5'-phosphate decarboxylase: Apar_0810.

[Shikimate pathway, phosphoenolpyruvate + erythrose-4P => chorismate (module M00022, partly present)]
Step 1: Phosphoenolpyruvate + D-Erythrose 4-phosphate <=> 2-Dehydro-3-deoxy-D-arabino-heptonate 7-phosphate. Reaction R01826. No gene is listed for this step.
Step 2: 2-Dehydro-3-deoxy-D-arabino-heptonate 7-phosphate <=> 3-Dehydroquinate. 2-Dehydro-3-deoxy-D-arabino-heptonate 7-phosphate <=> 3-Dehydroquinate + Orthophosphate (R03083, EC 4.2.3.4). Catalysed by 3-dehydroquinate synthase: Apar_0665.
Step 3: 3-Dehydroquinate <=> 3-Dehydroshikimate. 3-Dehydroquinate <=> 3-Dehydroshikimate + H2O (R03084, EC 4.2.1.10). Catalysed by 3-dehydroquinate dehydratase II: Apar_0659.
Step 4: 3-Dehydroshikimate <=> Shikimate. Reaction R02413. No gene is listed for this step.
Step 5: Shikimate <=> Shikimate 3-phosphate. ATP + Shikimate <=> ADP + Shikimate 3-phosphate (R02412, EC 2.7.1.71). Catalysed by shikimate kinase: Apar_0461.
Step 6: Shikimate 3-phosphate <=> 5-O-(1-Carboxyvinyl)-3-phosphoshikimate. Phosphoenolpyruvate + Shikimate 3-phosphate <=> Orthophosphate + 5-O-(1-Carboxyvinyl)-3-phosphoshikimate (R03460, EC 2.5.1.19). Catalysed by 3-phosphoshikimate 1-carboxyvinyltransferase: Apar_0663.
Step 7: 5-O-(1-Carboxyvinyl)-3-phosphoshikimate <=> Chorismate. 5-O-(1-Carboxyvinyl)-3-phosphoshikimate <=> Chorismate + Orthophosphate (R01714, EC 4.2.3.5). Catalysed by chorismate synthase: Apar_0662.

[Guanine ribonucleotide biosynthesis, IMP => GDP,GTP (module M00050, partly present)]
Step 1: IMP <=> Xanthosine 5'-phosphate. IMP + NAD+ + H2O <=> Xanthosine 5'-phosphate + NADH + H+ (R01130, EC 1.1.1.205). Catalysed by IMP dehydrogenase: Apar_0834.
Step 2: Xanthosine 5'-phosphate <=> GMP. ATP + Xanthosine 5'-phosphate + Ammonia <=> AMP + Diphosphate + GMP (R01230, EC 6.3.5.2). Catalysed by GMP synthase (glutamine-hydrolysing): Apar_0189. Alternatively: ATP + Xanthosine 5'-phosphate + L-Glutamine + H2O <=> AMP + Diphosphate + GMP + L-Glutamate (R01231, EC 6.3.5.2). Catalysed by GMP synthase (glutamine-hydrolysing): Apar_0189.
Step 3: GMP <=> GDP. ATP + GMP <=> ADP + GDP (R00332, EC 2.7.4.8). Catalysed by guanylate kinase: Apar_0808.
Step 4: GDP <=> GTP. Reaction R00330. No gene is listed for this step.

[Ascorbate degradation, ascorbate => D-xylulose-5P (module M00550, partly present)]
Step 1: Ascorbate <=> L-Ascorbate 6-phosphate. Protein N(pi)-phospho-L-histidine + Ascorbate <=> Protein histidine + L-Ascorbate 6-phosphate (R07671, EC 2.7.1.194). Catalysed by ascorbate PTS system EIIA or EIIAB component: Apar_0325, Apar_1286; ascorbate PTS system EIIB component: Apar_0171, Apar_0327, Apar_1285; ascorbate PTS system EIIC component: Apar_0170, Apar_0326, Apar_1284.
Step 2: L-Ascorbate 6-phosphate <=> 3-Dehydro-L-gulonate 6-phosphate. L-Ascorbate 6-phosphate + H2O <=> 3-Dehydro-L-gulonate 6-phosphate (R07677, EC 3.1.1.-). Catalysed by L-ascorbate 6-phosphate lactonase: Apar_0329.
Step 3: 3-Dehydro-L-gulonate 6-phosphate <=> L-Xylulose 5-phosphate. Reaction R07125. No gene is listed for this step.
Step 4: L-Xylulose 5-phosphate <=> L-Ribulose 5-phosphate. L-Ribulose 5-phosphate <=> L-Xylulose 5-phosphate (R03244, EC 5.1.3.22). Catalysed by L-ribulose-5-phosphate 3-epimerase: Apar_0331.
Step 5: L-Ribulose 5-phosphate <=> D-Xylulose 5-phosphate (R05850, EC 5.1.3.4). Catalysed by L-ribulose-5-phosphate 4-epimerase: Apar_0330.

[C10-C20 isoprenoid biosynthesis, bacteria (module M00364, partly present)]
Step 1: Dimethylallyl diphosphate + Isopentenyl diphosphate <=> Geranyl diphosphate. Dimethylallyl diphosphate + Isopentenyl diphosphate <=> Diphosphate + Geranyl diphosphate (R01658, EC 2.5.1.1). Catalysed by geranylgeranyl diphosphate synthase, type I: Apar_0345.
Step 2: Geranyl diphosphate + Isopentenyl diphosphate <=> trans,trans-Farnesyl diphosphate. Geranyl diphosphate + Isopentenyl diphosphate <=> Diphosphate + trans,trans-Farnesyl diphosphate (R02003, EC 2.5.1.10). Catalysed by geranylgeranyl diphosphate synthase, type I: Apar_0345.
Step 3: trans,trans-Farnesyl diphosphate + Isopentenyl diphosphate <=> Geranylgeranyl diphosphate. trans,trans-Farnesyl diphosphate + Isopentenyl diphosphate <=> Diphosphate + Geranylgeranyl diphosphate (R02061, EC 2.5.1.29). Catalysed by geranylgeranyl diphosphate synthase, type I: Apar_0345.

[Adenine ribonucleotide biosynthesis, IMP => ADP,ATP (module M00049, partly present)]
Step 1: IMP <=> N6-(1,2-Dicarboxyethyl)-AMP. GTP + IMP + L-Aspartate <=> GDP + Orthophosphate + N6-(1,2-Dicarboxyethyl)-AMP (R01135, EC 6.3.4.4). Catalysed by adenylosuccinate synthase: Apar_0025.
Step 2: N6-(1,2-Dicarboxyethyl)-AMP <=> AMP. N6-(1,2-Dicarboxyethyl)-AMP <=> Fumarate + AMP (R01083, EC 4.3.2.2). Catalysed by adenylosuccinate lyase: Apar_1351.
